Terpenoid backbone biosynthesis in Desulfovibrio vulgaris subsp. vulgaris (strain DP4)
Subsystem of Path2Models BMID000000140251, a genome-scale metabolic model of Desulfovibrio vulgaris subsp. vulgaris (strain DP4). It holds 17 reactions and 17 genes.
The model assigns no subsystems; reactions are grouped by the KEGG pathway of their KEGG reaction, so a group may be only a fragment of its pathway. Arrows are two-way because the pipeline did not curate directions.

1. 1-Deoxy-D-xylulose-5-phosphate pyruvate-lyase (carboxylating) (MNXR1819_i), EC 2.2.1.7
   H(+) + pyruvate + D-glyceraldehyde 3-phosphate ⇌ CO(2) + 1-deoxy-D-xylulose 5-phosphate(2-)  (intracellular)
   Genes: Dvul_1718 or MetaCyc_GHS0_1773_MONOMER

2. 1-Deoxy-D-xylulose-5-phosphate isomeroreductase (MNXR1818_i), EC 1.1.1.267
   H(+) + NADPH + 1-deoxy-D-xylulose 5-phosphate(2-) ⇌ 2-C-methyl-D-erythritol 4-phosphate(2-) + NADP(+)  (intracellular)
   Genes: Dvul_2116 or MetaCyc_GHS0_2176_MONOMER

3. CTP: 2-C-Methyl-D-erythritol 4-phosphate cytidylyltransferase (MNXR3483_i), EC 2.7.7.60
   H(+) + diphosphate(3-) + 4-CDP-2-C-methyl-D-erythritol(2-) ⇌ H(+) + 2-C-methyl-D-erythritol 4-phosphate(2-) + CTP(3-)  (intracellular)
   Genes: Dvul_1625 or MetaCyc_GHS0_1680_MONOMER

4. dimethyallyl diphosphate:NADP+ oxidoreductase (MNXR57608_i), EC 1.17.1.2
   Dimethylallyl diphosphate + H2O + NADP(+) ⇌ H(+) + NADPH + 1-hydroxy-2-methyl-2-(E)-butenyl 4-diphosphate  (intracellular)
   Genes: Dvul_2906 or MetaCyc_GHS0_2990_MONOMER

5. (E)-4-hydroxy-3-methylbut-2-en-1-yl-diphosphate:oxidized ferredoxin oxidoreductase (hydrating) (MNXR57061_i), EC 1.17.7.1
   H(+) + 2-C-methyl-D-erythritol 2,4-cyclic diphosphate(2-) + 2 reduced ferredoxin ⇌ 2 oxidized ferredoxin + H2O + 1-hydroxy-2-methyl-2-(E)-butenyl 4-diphosphate  (intracellular)
   Genes: Dvul_1724 or MetaCyc_GHS0_1779_MONOMER

6. R08210 (MNXR55241_i), EC 1.17.1.2
   Dimethylallyl diphosphate + H2O + NAD(+) ⇌ H(+) + NADH(2-) + 1-hydroxy-2-methyl-2-(E)-butenyl 4-diphosphate  (intracellular)
   Genes: Dvul_2906

7. isopentenyl-diphosphate:NAD(P)+ oxidoreductase (MNXR57060_i), EC 1.17.1.2
   H2O + NADP(+) + Isopentenyl diphosphate ⇌ H(+) + NADPH + 1-hydroxy-2-methyl-2-(E)-butenyl 4-diphosphate  (intracellular)
   Genes: Dvul_2906 or MetaCyc_GHS0_2990_MONOMER

8. isopentenyl-diphosphate:NAD+ oxidoreductase (MNXR55660_i), EC 1.17.1.2
   H2O + NAD(+) + Isopentenyl diphosphate ⇌ H(+) + NADH(2-) + 1-hydroxy-2-methyl-2-(E)-butenyl 4-diphosphate  (intracellular)
   Genes: Dvul_2906

9. ATP:4-(Cytidine 5'-diphospho)-2-C-methyl-D-erythritol 2-phosphotransferase (MNXR1102_i), EC 2.7.1.148
   H(+) + 4-CDP-2-C-methyl-D-erythritol 2-phosphate + ADP ⇌ 4-CDP-2-C-methyl-D-erythritol(2-) + ATP  (intracellular)
   Genes: Dvul_1557 or MetaCyc_GHS0_1605_MONOMER

10. 2-Phospho-4-(cytidine 5'-diphospho)-2-C-methyl-D-erythritol CMP-lyase (cyclizing) (MNXR3474_i), EC 4.6.1.12
   4-CDP-2-C-methyl-D-erythritol 2-phosphate ⇌ 2-C-methyl-D-erythritol 2,4-cyclic diphosphate(2-) + CMP  (intracellular)
   Genes: Dvul_1625 or MetaCyc_GHS0_1680_MONOMER

11. Isopentenyl-diphosphate delta3-delta2-isomerase (MNXR55657_i), EC 5.3.3.2
   Dimethylallyl diphosphate ⇌ Isopentenyl diphosphate  (intracellular)

12. GPPSYN-RXN (MNXR55238_i), EC 2.5.1.1, 2.5.1.10, 2.5.1.29
   Dimethylallyl diphosphate + Isopentenyl diphosphate ⇌ Geranyl diphosphate + diphosphate(3-)  (intracellular)
   Genes: Dvul_1719

13. Geranyl-diphosphate:isopentenyl-diphosphate geranyltrans-transferase (MNXR55607_i), EC 2.5.1.1, 2.5.1.10, 2.5.1.29
   Geranyl diphosphate + Isopentenyl diphosphate ⇌ diphosphate(3-) + Farnesyl diphosphate  (intracellular)
   Genes: Dvul_1719

14. (2E,6E)-farnesyl-diphosphate:isopentenyl-diphosphate cistransferase (adding 8 isopentenyl units) (MNXR55990_i), EC 2.5.1.31
   Farnesyl diphosphate + 8 Isopentenyl diphosphate ⇌ 8 diphosphate(3-) + Undecaprenyl diphosphate  (intracellular)
   Genes: Dvul_2113 or MetaCyc_GHS0_2173_MONOMER

15. trans,trans-Farnesyl-diphosphate:isopentenyl-diphosphate farnesyltranstransferase (MNXR55435_i), EC 2.5.1.29
   Farnesyl diphosphate + Isopentenyl diphosphate ⇌ diphosphate(3-) + Geranylgeranyl diphosphate  (intracellular)
   Genes: Dvul_1719

16. (2E,6E)-farnesyl-diphosphate:isopentenyl-diphosphate farnesyltranstransferase (adding 5 isopentenyl units) (MNXR55805_i), EC 2.5.1.90
   Farnesyl diphosphate + 5 Isopentenyl diphosphate ⇌ 5 diphosphate(3-) + all-trans-Octaprenyl diphosphate  (intracellular)
   Genes: Dvul_0208

17. (2E,6E)-farnesyl-diphosphate:isopentenyl-diphosphate farnesyltranstransferase (adding 4 isopentenyl units) (MNXR57009_i), EC 2.5.1.30
   Farnesyl diphosphate + 4 Isopentenyl diphosphate ⇌ 4 diphosphate(3-) + all-trans-Heptaprenyl diphosphate  (intracellular)
   Genes: MetaCyc_GHS0_211_MONOMER

Genes: Dvul_1718, MetaCyc_GHS0_1773_MONOMER, Dvul_2116, MetaCyc_GHS0_2176_MONOMER, Dvul_1625, MetaCyc_GHS0_1680_MONOMER, Dvul_1557, MetaCyc_GHS0_1605_MONOMER, Dvul_1724, MetaCyc_GHS0_1779_MONOMER, Dvul_2906, MetaCyc_GHS0_2990_MONOMER, Dvul_1719, Dvul_2113, MetaCyc_GHS0_2173_MONOMER, Dvul_0208, MetaCyc_GHS0_211_MONOMER